Peptide metabolism in Lactobacillus casei casei BL23
Subsystem of AGORA2 Lactobacillus casei casei BL23, a genome-scale metabolic model of Lactobacillus casei casei BL23, version 2.01. It holds 18 reactions and 4 genes.
Reactions are grouped by the subsystem they have in other AGORA2 strains.

1. Hydrolysis of L-alanyl-L-aspartate (ALAASP1c), EC 3.4.11.23
   L-alanyl-L-aspartate + H2O ⇌ L-alanine + L-aspartate  (cytoplasm)
   Genes: 543734.4.peg.1171 or 543734.4.peg.1766 or 543734.4.peg.2801 or 543734.4.peg.2801 or 543734.4.peg.285

2. Hydrolysis of L-alanyl-L-glutamine (ALAGLN1c), EC 3.4.11.23
   L-alanyl-L-glutamine + H2O ⇌ L-alanine + L-glutamine  (cytoplasm)
   Genes: 543734.4.peg.1171 or 543734.4.peg.1766 or 543734.4.peg.2801 or 543734.4.peg.2801 or 543734.4.peg.285

3. Hydrolysis of L-alanyl-L-glutamate (ALAGLU1c), EC 3.4.11.23
   L-alanyl-L-glutamate + H2O ⇌ L-alanine + L-glutamate  (cytoplasm)
   Genes: 543734.4.peg.1171 or 543734.4.peg.1766 or 543734.4.peg.2801 or 543734.4.peg.2801 or 543734.4.peg.285

4. Hydrolysis of L-alanylglycine (ALAGLY1c), EC 3.4.11.23
   L-alanylglycine + H2O ⇌ L-alanine + Glycine  (cytoplasm)
   Genes: 543734.4.peg.1171 or 543734.4.peg.1766 or 543734.4.peg.2801 or 543734.4.peg.2801 or 543734.4.peg.285

5. Hydrolysis of L-alanyl-L-histidine (ALAHIS1c), EC 3.4.11.23
   L-alanyl-L-histidine + H2O ⇌ L-alanine + L-histidine  (cytoplasm)
   Genes: 543734.4.peg.1171 or 543734.4.peg.1766 or 543734.4.peg.2801 or 543734.4.peg.2801 or 543734.4.peg.285

6. Hydrolysis of L-alanyl-L-leucine (ALALEU1c), EC 3.4.11.23
   L-alanyl-L-leucine + H2O ⇌ L-alanine + L-leucine  (cytoplasm)
   Genes: 543734.4.peg.1171 or 543734.4.peg.1766 or 543734.4.peg.2801 or 543734.4.peg.2801 or 543734.4.peg.285

7. Hydrolysis of L-alanyl-L-threonine (ALATHR1c), EC 3.4.11.23
   L-alanyl-L-threonine + H2O ⇌ L-alanine + L-threonine  (cytoplasm)
   Genes: 543734.4.peg.1171 or 543734.4.peg.1766 or 543734.4.peg.2801 or 543734.4.peg.2801 or 543734.4.peg.285

8. Hydrolysis of L-methionyl-L-alanine (METALA1c), EC 3.4.11.23
   H2O + L-methionyl-L-alanine ⇌ L-alanine + L-methionine  (cytoplasm)
   Genes: 543734.4.peg.1171 or 543734.4.peg.1766 or 543734.4.peg.2801 or 543734.4.peg.2801 or 543734.4.peg.285

9. Hydrolysis of Glycyl-L-methionine (GLYMET1c), EC 3.4.11.23
   Glycyl-L-methionine + H2O ⇌ Glycine + L-methionine  (cytoplasm)
   Genes: 543734.4.peg.1171 or 543734.4.peg.1766 or 543734.4.peg.2801 or 543734.4.peg.2801 or 543734.4.peg.285

10. Hydrolysis of Glycyl-L-asparagine (GLYASN1c), EC 3.4.11.23
   Glycyl-L-asparagine + H2O ⇌ L-asparagine + Glycine  (cytoplasm)
   Genes: 543734.4.peg.1171 or 543734.4.peg.1766 or 543734.4.peg.2801 or 543734.4.peg.2801 or 543734.4.peg.285

11. Hydrolysis of Glycyl-L-aspartate (GLYASP1c), EC 3.4.11.23
   Glycyl-L-aspartate + H2O ⇌ L-aspartate + Glycine  (cytoplasm)
   Genes: 543734.4.peg.1171 or 543734.4.peg.1766 or 543734.4.peg.2801 or 543734.4.peg.2801 or 543734.4.peg.285

12. Hydrolysis of Glycyl-L-glutamine (GLYGLN1c), EC 3.4.11.23
   Glycyl-L-glutamine + H2O ⇌ L-glutamine + Glycine  (cytoplasm)
   Genes: 543734.4.peg.1171 or 543734.4.peg.1766 or 543734.4.peg.2801 or 543734.4.peg.2801 or 543734.4.peg.285

13. Hydrolysis of Glycyl-L-glutamate (GLYGLU1c), EC 3.4.11.23
   Glycyl-L-glutamate + H2O ⇌ L-glutamate + Glycine  (cytoplasm)
   Genes: 543734.4.peg.1171 or 543734.4.peg.1766 or 543734.4.peg.2801 or 543734.4.peg.2801 or 543734.4.peg.285

14. Hydrolysis of Glycylleucine (GLYLEUHYDROc), EC 3.4.11.2
   Glycylleucine + H2O ⇌ Glycine + L-leucine  (cytoplasm)
   Genes: 543734.4.peg.1171 or 543734.4.peg.1766 or 543734.4.peg.2801 or 543734.4.peg.2801 or 543734.4.peg.285

15. Hydrolysis of Glycylphenylalanine (GLYPHEHYc), EC 3.4.11.2
   Glycylphenylalanine + H2O ⇌ Glycine + L-phenylalanine  (cytoplasm)
   Genes: 543734.4.peg.1171 or 543734.4.peg.1766 or 543734.4.peg.2801 or 543734.4.peg.2801 or 543734.4.peg.285

16. Hydrolysis of Prolylglycine (GLYPROPRO1c), EC 3.4.13.18
   Glycylproline + H2O ⇌ Glycine + L-proline  (cytoplasm)
   Genes: 543734.4.peg.1171 or 543734.4.peg.1766 or 543734.4.peg.2801 or 543734.4.peg.2801 or 543734.4.peg.285

17. Hydrolysis of Glycyl-L-tyrosine (GLYTYR1c), EC 3.4.11.23
   Glycyl-L-tyrosine + H2O ⇌ Glycine + L-tyrosine  (cytoplasm)
   Genes: 543734.4.peg.1171 or 543734.4.peg.1766 or 543734.4.peg.2801 or 543734.4.peg.2801 or 543734.4.peg.285

18. Gly-Cys aminopeptidase (AMPTASEGC)
   Gly-Cys + H2O → L-cysteine + Glycine  (cytoplasm)
   Genes: 543734.4.peg.1171 or 543734.4.peg.1766 or 543734.4.peg.2801 or 543734.4.peg.2801 or 543734.4.peg.285